One subsystem of PlantCoreMetabolism v1.3.0 (NAMlab/PlantEd), a genome-scale metabolic model of an organism or community that the file does not name: 3 reactions.

1. SULFATE-ADENYLYLTRANS-RXN:Sulfate adenylyltransferase, EC 2.7.7.4
   0.45 H+ + SULFATE + ATP => APS + PPI  (plastid)

2. SULFATE-ADENYLYLTRANS-RXN:Sulfate adenylyltransferase, EC 2.7.7.4
   SULFATE + 0.45 H+ + ATP => APS + PPI  (plastid)

3. SULFATE-ADENYLYLTRANS-RXN:Sulfate adenylyltransferase, EC 2.7.7.4
   SULFATE + 0.45 H+ + ATP => APS + PPI  (plastid)

Subsystem: sulfatereductionI(assimilatory), sulfatereductionIII(dissimilatory), sulfiteoxidationIII, sulfatereductionII(assimilatory), sulfateactivationforsulfonation